KBase model GCF_000818035.1: Amino sugar and nucleotide sugar metabolism
Organism: Neisseria elongata subsp. glycolytica ATCC 29315
6 reactions and 5 genes.
The model file names no subsystems; reactions are grouped by the subsystem or pathway that their identifiers have in BiGG, VMH, KEGG or MetaCyc, so a group may be only a fragment of its pathway.

- NADP + UDP-MurNAc <=> NADPH + H+ + UDP-N-acetylglucosamine enolpyruvate in the cytosol. UDP-N-acetylmuramate:NADP+ oxidoreductase (EC 1.1.1.158, 1.3.1.98), encoded by NELON_RS05655.
- UDP-N-acetylglucosamine + Phosphoenolpyruvate <=> Phosphate + UDP-N-acetylglucosamine enolpyruvate in the cytosol. Phosphoenolpyruvate:UDP-N-acetyl-D-glucosamine 1-carboxyvinyl-transferase (EC 2.5.1.7), encoded by NELON_RS10350.
- Acetyl-CoA + D-Glucosamine1-phosphate => CoA + H+ + N-Acetyl-D-glucosamine1-phosphate in the cytosol. Acetyl-CoA:D-glucosamine-1-phosphate N-acetyltransferase (EC 2.3.1.157), encoded by NELON_RS02270.
- UTP + N-Acetyl-D-glucosamine1-phosphate <=> PPi + UDP-N-acetylglucosamine in the cytosol. UTP:N-acetyl-alpha-D-glucosamine-1-phosphate uridylyltransferase (EC 2.7.7.23), encoded by NELON_RS02270.
- UDP-N-acetylglucosamine <=> UDP-N-acetyl-D-galactosamine in the cytosol. UDP-N-acetyl-D-glucosamine 4-epimerase (EC 5.1.3.2, 5.1.3.7), encoded by NELON_RS10200.
- D-Glucosamine1-phosphate <=> D-Glucosamine phosphate in the cytosol. D-Glucosamine 1-phosphate 1,6-phosphomutase (EC 5.4.2.10), encoded by NELON_RS03980.